Cell Envelope Biosynthesis, O antigen Biosynthesis in Pseudomonas putida KT2440
Subsystem of m9-EX_ttdca_e:3.19-myristic_acidContext_Model (extrevaro/e-merlin), a genome-scale metabolic model of Pseudomonas putida KT2440. It holds 8 reactions and 10 genes.
The model file names no subsystems; reactions are grouped by the subsystem or pathway that their identifiers have in BiGG, VMH, KEGG or MetaCyc, so a group may be only a fragment of its pathway.

reaction | equation | compartment | EC | gene rule | PMID
Alpha D rhamnosyltransferase  WbpY  Pseudomonas specific | 2 GDP D rhamnose + Rhamnosyl alpha 1 3 N acetyl glucosamine undecaprenyl diphosphate -> 3n Rhamnosyl alfa 1 3 N acetyl glucosamine undecaprenyl diphosphate + 2 GMP C10H12N5O8P | cytosol | - | PP_1801 | -
UDP D GlcNAc 4 6 dehydratase | UDP-N-acetyl-D-glucosamine -> H2O + UDP 2 acetamido 2 6 dideoxy D xylo 4 hexulose | cytosol | - | PP_1805 | -
UDP 2 acetamido 2 6 dideoxy D xylo 4 hexulose | H+ + NADH + UDP 2 acetamido 2 6 dideoxy D xylo 4 hexulose -> NAD+ + UDP 2 acetamido 2 deoxy D quinovose | cytosol | - | PP_1803 | -
UDP 2 acetamido 2 deoxy D quinovoseundecaprenylphosphate transferase | Undecaprenyl phosphate + UDP 2 acetamido 2 deoxy D quinovose -> UMP C9H11N2O9P + Undecaprenyl diphospho 2 acetamido 2 deoxy D quinovose | cytosol | - | PP_1804 | -
O specific antigen  B band  Pputida transport via flipase | Undecaprenyl diphospho 2 acetamido 2 deoxy D quinovose [cytosol] -> Undecaprenyl diphospho 2 acetamido 2 deoxy D quinovose [periplasm] | several | - | - | -
Pseudomonas LPS O antigen ligase  periplasm | Lipopolysaccharide core Pputida + Undecaprenyl diphospho 2 acetamido 2 deoxy D quinovose -> H+ + Lipopolysacharide LPS from P putida KT2440 + Undecaprenyl diphosphate | periplasm | - | PP_4936 | -
P putida exopolysacharide LPS   transport via ABC system  periplasm to extracellular | ATP C10H12N5O13P3 [cytosol] + H2O [cytosol] + Lipopolysacharide LPS from P putida KT2440 [periplasm] -> ADP C10H12N5O10P2 [cytosol] + H+ [cytosol] + Lipopolysacharide LPS from P putida KT2440 [extracellular space] + Phosphate [cytosol] | several | - | PP_0953 and PP_0954 and PP_0955 and PP_0982 and PP_0983 | -
UDP 2 acetamido 2 6 dideoxy D xylo 4 hexulose | H+ + NADPH + UDP 2 acetamido 2 6 dideoxy D xylo 4 hexulose -> NADP+ + UDP 2 acetamido 2 deoxy D quinovose | cytosol | - | PP_1803 | -